One subsystem of MGYG000311145.gff (ParkinsonLab/ChickenGIT_modeling), a genome-scale metabolic model of an organism or community that the file does not name: 18 reactions and 4 genes.

reaction | equation | compartment | EC | gene rule | PMID
Ethanol:NAD+ oxidoreductase | NAD + Ethanol ⇌ H+ + NADH + Acetaldehyde | cytosol | 1.1.1.1 | MGYG000311145_19_11470_12654 | -
Glycerol:NAD+ oxidoreductase | NAD + Glycerol ⇌ H+ + NADH + D-Glyceraldehyde | cytosol | 1.1.1.21, 1.1.1.139 | MGYG000311145_19_11470_12654 or MGYG000311145_28_4195_4857 | -
Retinol:NAD+ oxidoreductase | NAD + Retinol ⇌ H+ + NADH + Retinal | cytosol | 1.1.1.1 | MGYG000311145_19_11470_12654 | -
Propane-1,3-diol:NAD+ 1-oxidoreductase | H+ + NADH + Propanal ⇌ NAD + Optal | cytosol | 1.1.1.202 | MGYG000311145_19_11527_12654 or MGYG000311145_1_6883_8028 | -
Phenylethylalcohol:NAD+ oxidoreductase | NAD + 2-phenylethanol ⇌ H+ + NADH + alpha-Tolualdehyde | cytosol | 1.1.1.1 | MGYG000311145_19_11470_12654 | -
4-Hydroxyphenylethanol:NAD+ oxidoreductase | NAD + Tyrosol ⇌ H+ + NADH + 4-Hydroxyphenylacetaldehyde | cytosol | 1.1.1.1 | MGYG000311145_19_11470_12654 | -
rxn03282 | NAD + 5beta-Cholestane-3alpha,7alpha,26-triol ⇌ H+ + NADH + 3alpha,7alpha-Dihydroxy-5beta-cholestan-26-al | cytosol | 1.1.1.1 | MGYG000311145_19_11470_12654 | -
3,4-Dihydroxyphenylethyleneglycol:NAD+ oxidoreductase | NAD + 3,4-Dihydroxyphenylethyleneglycol ⇌ H+ + NADH + 3,4-Dihydroxymandelaldehyde | cytosol | 1.1.1.1 | MGYG000311145_19_11470_12654 | -
3-Methylbutanol:NAD(P) oxidoreductase | NAD + Isoamyl alcohol ⇌ H+ + NADH + 3-Methylbutanal | cytosol | 1.1.1.1 | MGYG000311145_19_11470_12654 | -
1-hydroxymethylnaphthalene:NAD+ oxidoreductase | NAD + 1-Naphthalenemethanol ⇌ H+ + NADH + 1-Naphthaldehyde | cytosol | 1.1.1.1 | MGYG000311145_19_11470_12654 | -
(2-naphthyl)methanol:NAD+ oxidoreductase | NAD + (2-Naphthyl)methanol ⇌ H+ + NADH + 2-Naphthaldehyde | cytosol | 1.1.1.1 | MGYG000311145_19_11470_12654 | -
Trichloroethanol:NAD+ oxidoreductase | H+ + NADH + Chloral hydrate → H2O + NAD + Trichloroethanol | cytosol | 1.1.1.1 | MGYG000311145_19_11470_12654 | -
pyruvate ferredoxin oxidoreductase | H+ + Acetyl-CoA + CO2 + 2 Reducedferredoxin ⇌ Pyruvate + CoA + 2 Oxidizedferredoxin | cytosol | 1.2.7.1 | - | -
alcophosphamide:NAD+ oxidoreductase | H+ + NADH + Aldophosphamide ⇌ NAD + Alcophosphamide | cytosol | 1.1.1.1 | MGYG000311145_19_11470_12654 | -
2-phenyl-1,3-propanediol monocarbamate:NAD+ oxidoreductase | NAD + 2-Phenyl-1,3-propanediol monocarbamate ⇌ H+ + NADH + 3-Carbamoyl-2-phenylpropionaldehyde | cytosol | 1.1.1.1 | MGYG000311145_19_11470_12654 | -
4-hydroxy-5-phenyltetrahydro-1,3-oxazin-2-one:NAD+ oxidoreductase | NAD + 4-Hydroxy-5-phenyltetrahydro-1,3-oxazin-2-one ⇌ H+ + NADH + 5-Phenyl-1,3-oxazinane-2,4-dione | cytosol | 1.1.1.1 | MGYG000311145_19_11470_12654 | -
trans-3-Chloro-2-propene-1-ol:NAD+ oxidoreductase | NAD + trans-3-Chloro-2-propene-1-ol ⇌ H+ + NADH + 3-Chloroallyl aldehyde | cytosol | 1.1.1.1 | MGYG000311145_19_11470_12654 | -
cis-3-Chloro-2-propene-1-ol:NAD+ oxidoreductase | NAD + cis-3-Chloro-2-propene-1-ol ⇌ H+ + NADH + cis-3-Chloroallyl aldehyde | cytosol | 1.1.1.1 | MGYG000311145_19_11470_12654 | -

Genes: MGYG000311145_19_11470_12654, MGYG000311145_28_4195_4857, MGYG000311145_19_11527_12654, MGYG000311145_1_6883_8028

Subsystem: pyruvate fermentation to ethanol III